Path2Models BMID000000142821: Pentose and glucuronate interconversions
Organism: Chlamydia trachomatis L2b/Ams2
1 reaction and 2 genes.
The model assigns no subsystems; reactions are grouped by the KEGG pathway of their KEGG reaction, so a group may be only a fragment of its pathway. Arrows are two-way because the pipeline did not curate directions.

- D-xylulose 5-phosphate(2-) <=> D-ribulose 5-phosphate(2-) in the intracellular. D-Ribulose-5-phosphate 3-epimerase (EC 5.1.3.1), encoded by L2BAMS2_00123 or MetaCyc_GJU4_125_MONOMER.

Genes: L2BAMS2_00123, MetaCyc_GJU4_125_MONOMER